AlgaGEM (anvasquezre/cobrapy_pipeline): N-Glycan biosynthesis
Organism: an organism or community that the file does not name
24 reactions and 23 genes.

1. dehydrodolichyl diphosphate synthase / DEDOL-PP synthase (DPS), EC 2.5.1.31
   trans,trans-Farnesyl diphosphate + Isopentenyl diphosphate <-> trans,trans,cis-Geranylgeranyl diphosphate + Pyrophosphate_c  (cytosol)
   Genes: CHLREDRAFT_112385 or CHLREDRAFT_121674

2. geranylgeranyl transferase type II beta subunit, putative / RAB geranylgeranyltransferase beta subunit, putative, EC 2.5.1.-
   trans,trans,cis-Geranylgeranyl diphosphate + Isopentenyl diphosphate <-> Dehydrodolichol diphosphate + Pyrophosphate_c  (cytosol)
   Genes: CHLREDRAFT_112385

3. glycosyltransferase family protein 28, EC 2.4.1.141
   UDP-N-acetyl-D-glucosamine + N-Acetyl-D-glucosaminyldiphosphodolichol -> UDP + N,N'-Chitobiosyldiphosphodolichol  (cytosol)
   Genes: CHLREDRAFT_177895 or CHLREDRAFT_182754

4. glycosyl transferase family 1 protein, EC 2.4.1.142
   GDP-D-mannose + N,N'-Chitobiosyldiphosphodolichol -> GDP + G00003  (cytosol)
   Genes: CHLREDRAFT_108570

5. glycosyl transferase family 1 protein, EC 2.4.1.132
   GDP-D-mannose + G00003 -> GDP + G00004  (cytosol)
   Genes: CHLREDRAFT_122195

6. glycosyl transferase, group 1  [SP:A8JEG5_CHLRE]
   GDP-D-mannose + G00004 -> GDP + G00005  (cytosol)
   Genes: CHLREDRAFT_122195

7. glycosyl transferase; group 1  [SP:A8JCS3_CHLRE]
   G00005 + GDP-D-mannose -> G10526 + GDP  (cytosol)
   Genes: CHLREDRAFT_19999

8. glycosyl transferase family 1 protein, EC 2.4.1.-
   G10526 + GDP-D-mannose -> G00006 + GDP  (cytosol)
   Genes: CHLREDRAFT_19999

9. alpha-1,3-mannosyltransferase, EC 2.4.1.130
   Dolichyl phosphate D-mannose + G00006 -> Dolichyl phosphate + G10595  (cytosol)
   Genes: At2g47760

10. glycosyl transferase family 2 protein, EC 2.4.1.117
   UDP-glucose + Dolichyl phosphate <-> UDP + Dolichyl beta-D-glucosyl phosphate  (cytosol)
   Genes: CHLREDRAFT_18353

11. dolichyl-phosphate beta-D-mannosyltransferase, putative / dolichol-phosphate mannosyltransferase, putative / mannose-P-dolichol synthase, putative, EC 2.4.1.83
   GDP-mannose + Dolichyl phosphate -> GDP + Dolichyl phosphate D-mannose  (cytosol)
   Genes: CHLREDRAFT_138210

12. curculin-like (mannose-binding) lectin family protein, EC 2.4.1.-
   Dolichyl phosphate D-mannose + G10595 -> Dolichyl phosphate + G10596  (cytosol)
   Genes: CHLREDRAFT_147100

13. curculin-like (mannose-binding) lectin family protein, EC 2.4.1.-
   Dolichyl phosphate D-mannose + G10597 -> Dolichyl phosphate + G00007  (cytosol)
   Genes: CHLREDRAFT_147100

14. ALG6, ALG8 glycosyltransferase family, EC 2.4.1.-
   Dolichyl D-glucosyl phosphate + G00007 -> Dolichyl phosphate + G10598  (cytosol)
   Genes: CHLREDRAFT_36194

15. ALG6, ALG8 glycosyltransferase family protein, EC 2.4.1.-
   Dolichyl D-glucosyl phosphate + G10598 -> Dolichyl phosphate + G10599  (cytosol)
   Genes: CHLREDRAFT_104640

16. expressed protein, EC 2.4.1.-
   Dolichyl D-glucosyl phosphate + G10599 -> Dolichyl phosphate + G00008  (cytosol)
   Genes: At5g02410

17. ribophorin I family protein, EC 2.4.1.119
   Protein asparagine + G00008 -> Dolichyl diphosphate + G00009  (cytosol)
   Genes: CHLREDRAFT_121156 or CHLREDRAFT_131340 or CHLREDRAFT_141763

18. phosphatidic acid phosphatase (PAP2)-related, EC 3.6.1.43
   Dolichyl diphosphate + H2O_c -> Dolichyl phosphate + Orthophosphate_c  (cytosol)
   Genes: CHLREDRAFT_194530

19. alpha-glucosidase, putative, EC 3.2.1.106
   H2O_c + G00009 -> D-Glucose + G00171  (cytosol)
   Genes: CHLREDRAFT_113687

20. glycoside-hydrolase-like protein  [SP:A8IRW5_CHLRE]
   H2O_c + G00171 <-> D-Glucose + G00010  (cytosol)
   Genes: CHLREDRAFT_128630

21. glycoside-hydrolase-like protein  [SP:A8IRW5_CHLRE]
   H2O_c + G00010 -> D-Glucose + G00011  (cytosol)
   Genes: CHLREDRAFT_128630

22. glycoside hydrolase family 47 protein, EC 3.2.1.113
   G00011 + 4 H2O_c <-> G00012 + 4 D-Mannose  (cytosol)
   Genes: CHLREDRAFT_178232

23. alpha-1,3-mannosyl-glycoprotein beta-1,2-N-acetylglucosaminyltransferase, putative, EC 2.4.1.101
   UDP-N-acetyl-D-glucosamine + G00012 <-> UDP + G00013  (cytosol)
   Genes: At4g38240

24. glycosyl hydrolase family 38 (alpha-mannosidase), EC 3.2.1.114
   G00013 + 2 H2O_c -> G00014 + 2 D-Mannose  (cytosol)
   Genes: At5g14950